One subsystem of Model_iJN678 (Doeme/ISB18), a genome-scale metabolic model of Synechocystis sp. PCC 6803: 8 reactions and 10 genes.

1. Glutamine-fructose-6-phosphate transaminase, EC 2.6.1.16
   L-Glutamine + D-Fructose 6-phosphate → L-Glutamate + D-Glucosamine 6-phosphate  (cytosol)
   Genes: sll0220

2. Gamma-glutamylcysteine synthetase, EC 6.3.2.2
   ATP + L-Glutamate + L-Cysteine → ADP + H+ + Phosphate + gamma-L-Glutamyl-L-cysteine  (cytosol)
   Genes: slr1269

3. Glutathione synthetase, EC 6.3.2.3
   ATP + Glycine + gamma-L-Glutamyl-L-cysteine → ADP + H+ + Phosphate + Reduced glutathione  (cytosol)
   Genes: slr1238

4. Glutamate racemase, EC 5.1.1.3
   D-Glutamate ⇌ L-Glutamate  (cytosol)
   Genes: slr1746

5. Glutamyl-tRNA synthetase, EC 6.1.1.17
   ATP + L-Glutamate + tRNA (Glu) → Diphosphate + AMP + L-Glutamyl-tRNA(Glu)  (cytosol)
   Genes: sll0179

6. Glutamyl-tRNA(Gln) amidotransferase, EC 6.3.5.7
   ATP + H2O + L-Glutamine + L-Glutamyl-tRNA(Gln) → ADP + H+ + Phosphate + L-Glutamate + L-Glutaminyl-tRNA(Gln)  (cytosol)
   Genes: slr0877 and sll1435 and slr0033

7. GMP synthase, EC 6.3.4.1
   ATP + Ammonium + Xanthosine 5'-phosphate → 2 H+ + Diphosphate + AMP + GMP  (cytosol)
   Genes: slr0213

8. Nicotinate-mononucleotide adenylyltransferase, EC 6.3.5.1
   ATP + H2O + L-Glutamine + Deamino-NAD+ → H+ + NAD+ + Diphosphate + L-Glutamate + AMP  (cytosol)
   Genes: slr1691

Subsystem: Glutamate metabolism